One subsystem of Recon3D (esig626/Metabolic_Networks), a genome-scale metabolic model of Homo sapiens: 16 reactions and 13 genes.

1. D-Glucuronolactone:NAD+ Oxidoreductase, Mitochondrial, EC 1.2.1.3
   2 Water + Nicotinamide Adenine Dinucleotide + D-Glucurono-6,3-Lactone -> 3 Proton + Nicotinamide Adenine Dinucleotide - Reduced + D-Glucarate  (mitochondrion)
   Genes: ALDH4A1 or ALDH2 or ALDH4A1 or ALDH1B1
   Evidence: PMID 3779687

2. Gluconolactonase, Endoplasmic Reticulum, EC 3.1.1.17
   Proton + L-Gulonate <-> Water + L-Gulono-1,4-Lactone  (endoplasmic reticulum)
   Evidence: PMID 9296457

3. Glucuronolactone Reductase, EC 1.1.1.20
   Nicotinamide Adenine Dinucleotide Phosphate + L-Gulono-1,4-Lactone <-> Proton + Nicotinamide Adenine Dinucleotide Phosphate - Reduced + D-Glucurono-6,3-Lactone  (cytosol)

4. D-Glucuronolactone:NAD+ Oxidoreductase, EC 1.2.1.5
   2 Water + Nicotinamide Adenine Dinucleotide + D-Glucurono-6,3-Lactone -> 3 Proton + Nicotinamide Adenine Dinucleotide - Reduced + D-Glucarate  (cytosol)
   Genes: ALDH9A1 or ALDH1A3 or ALDH3A2 or ALDH1A2 or ALDH3A1 or ALDH1A2 or ALDH1A1 or ALDH3B1 or ALDH1A2 or ALDH3B2
   Evidence: PMID 3779687

5. Uronolactonase, Endoplasmic Reticulum, EC 3.1.1.19
   Proton + D-Glucuronate <-> Water + D-Glucurono-6,3-Lactone  (endoplasmic reticulum)
   Evidence: PMID 13587494

6. Ascorbic Acid Oxidase
   3 Proton + L-Ascorbate + 2 Superoxide -> 2 Hydrogen Peroxide + Dehydroascorbide  (cytosol)

7. L-Dehydroascorbate Lactonohydrolase, EC 3.1.1.17
   Water + Dehydroascorbide -> Proton + (4R,5S)-4,5,6-Trihydroxy-2,3-Dioxohexanoate  (cytosol)
   Evidence: PMID 9296457

8. 2, 3-Dioxo-L-Gulonate Decarboxylase (L-Lyxonate-Forming), EC 4.1.1.-
   Water + (4R,5S)-4,5,6-Trihydroxy-2,3-Dioxohexanoate -> Carbon Dioxide + L-Lyxonate  (cytosol)
   Evidence: PMID 9296457
   Note: EC-4.1.1.- NCD

9. 2, 3-Dioxo-L-Gulonate Decarboxylase (L-Xylonate-Forming), EC 4.1.1.-
   Water + (4R,5S)-4,5,6-Trihydroxy-2,3-Dioxohexanoate -> Carbon Dioxide + L-Xylonate  (cytosol)
   Evidence: PMID 9296457
   Note: EC-4.1.1.- NCD

10. 2, 3-Dioxo-L-Gulonate:Hydrogen Peroxide Oxireductase
   Hydrogen Peroxide + (4R,5S)-4,5,6-Trihydroxy-2,3-Dioxohexanoate -> 2 Proton + Oxalate + L-Threonate  (cytosol)
   Evidence: PMID 10727845, 9296457

11. 2, 3-Dioxo-L-Gulonate:Hydrogen Peroxide Oxireductase
   Water + (4R,5S)-4,5,6-Trihydroxy-2,3-Dioxohexanoate -> Proton + Oxalate + L-Erythrulose  (cytosol)
   Evidence: PMID 10727845

12. Dehydroascorbate Reductase, EC 1.6.5.4
   Nicotinamide Adenine Dinucleotide Phosphate - Reduced + Dehydroascorbide -> Nicotinamide Adenine Dinucleotide Phosphate + L-Ascorbate  (cytosol)
   Genes: GLRX or GLRX2 or GLRX2
   Evidence: PMID 11297543

13. RE2897C
   L-Ascorbate + Alpha-Tocotrienoxyl Radical <-> Alpha-Tocotrienol + Monodehydroascorbate  (cytosol)
   Evidence: PMID 11160563

14. RE2898C, EC 1.1.1.188
   Monodehydroascorbate -> Dehydroascorbide  (cytosol)
   Evidence: PMID 11160563

15. Glutathione Dehydrogenase (Dehydroascorbate Reductase), EC 1.8.5.1
   Dehydroascorbide + 2 Reduced Glutathione -> Proton + L-Ascorbate + Glutathione Disulfide (Oxidized Glutathione)  (cytosol)
   Evidence: PMID 15970797, 16399380
   Note: NCD. activity catalyzed by GSTO2-2

16. RE2899, EC 3.5.2.5
   Dehydroascorbide + Dihydrolipoate <-> L-Ascorbate + Lipoate  (cytosol)
   Evidence: PMID 11160563

Subsystem: Vitamin C metabolism